modelKMX_EST (edkerk/pcSecYeastSpecies): genome-scale metabolic model of an organism or community that the file does not name
File modelKMX_EST.mat in the GitHub repository edkerk/pcSecYeastSpecies.

The model has 49508 reactions, 28921 metabolites and 996 genes. Metabolites by compartment: cytoplasm 17611, endoplasmic reticulum 6977, Golgi 2155, mitochondrion 767, nucleus 583, cell envelope 276, extracellular 204, endoplasmic reticulum membrane 100, unstated 74, mitochondrial membrane 53, peroxisome 49, vacuole 30, vacuolar membrane 22, Golgi membrane 11, lipid particle 9.
The model file names no subsystems; reactions are grouped by the subsystem or pathway that their identifiers have in BiGG, VMH, KEGG or MetaCyc, so a group may be only a fragment of its pathway.

Subsystems (reactions, genes):
- Transport: 21473, 269
- Reactions with no subsystem: 17129, 738
- Exchange and demand reactions: 10906, 0

Biomass reaction biomass pseudoreaction: 10 ATP [cytoplasm] + 1e-06 coenzyme A [cytoplasm] + 10 H2O [cytoplasm] + 1e-06 NAD [cytoplasm] + 1e-06 NADP(+) [cytoplasm] + 1e-06 glutathione [cytoplasm] + 1e-06 THF [cytoplasm] + 1e-06 FAD [cytoplasm] + 0.02 sulphate [cytoplasm] + 1e-06 3,5-cyclic AMP [cytoplasm] + 1e-06 TTP [cytoplasm] + 0.00099 riboflavin [cytoplasm] + 1e-06 ferroheme b [mitochondrion] + 0.152999 protein [cytoplasm] + 0.407 carbohydrate [cytoplasm] + 0.02949 lipid [cytoplasm] + 0.063 RNA [cytoplasm] + 0.039568 DNA [cytoplasm] => 10 ADP [cytoplasm] + 10 phosphate [cytoplasm] + biomass [extracellular]